Path2Models BMID000000142210: Novobiocin biosynthesis
Organism: Pantoea ananatis (strain AJ13355)
2 reactions and 3 genes.
The model assigns no subsystems; reactions are grouped by the KEGG pathway of their KEGG reaction, so a group may be only a fragment of its pathway. Arrows are two-way because the pipeline did not curate directions.

1. L-tyrosine:2-oxoglutarate aminotransferase, EC 2.6.1.1, 2.6.1.5, 2.6.1.57, 2.6.1.9
   2-oxoglutarate + L-tyrosine zwitterion <=> 3-(4-hydroxyphenyl)pyruvate + L-glutamate  (intracellular)
   Genes: PAJ_1766 or PAJ_3427

2. Prephenate:NAD+ oxidoreductase(decarboxylating), EC 1.3.1.12, 1.3.1.43, 1.3.1.52
   prephenate + NAD(+) <=> NADH(2-) + CO(2) + 3-(4-hydroxyphenyl)pyruvate  (intracellular)
   Genes: PAJ_2292